adenosylcobinamide-GDP biosynthesis from cobyrinate a,c-diamide in Isoalcanivorax pacificus
Subsystem of Alcanivorax-pacificus (paromita98/RECONSTRUCTION-OF-GENOME-SCALE-METABOLIC-MODEL), a genome-scale metabolic model of Isoalcanivorax pacificus. It holds 8 reactions and 3 genes.

1. ATP:cob(I)yrinic acid-a,c-diamide Cobeta-adenosyltransferase, EC 2.5.1.17
   ATP + Cob(I)yrinate diamide ⇌ Triphosphate + Adenosyl cobyrinate diamide  (cytosol)

2. ATP:cobinamide Cobeta-adenosyltransferase, EC 2.5.1.17
   ATP + Cobinamide ⇌ Triphosphate + Adenosyl cobinamide  (cytosol)

3. ATP:cob(I)alamin Co-beta-adenosyltransferase, EC 2.5.1.17
   ATP + Cbl ⇌ Triphosphate + Calomide  (cytosol)

4. adenosylcobyric acid synthase (glutamine-hydrolysing), EC 6.3.5.10
   4 H2O + 4 ATP + 4 L-Glutamine + Adenosyl cobyrinate diamide → 4 Phosphate + 4 H+ + 4 ADP + 4 L-Glutamate + Adenosylcobyric acid  (cytosol)
   Genes: NZ_CP004387_1_2102007_2101237 or NZ_CP004387_1_3753155_3751722

5. adenosylcobyric acid:(R)-1-aminopropan-2-yl phosphate ligase, EC 6.3.1.10
   ATP + Adenosylcobyric acid + (R)-1-Aminopropan-2-yl phosphate → Phosphate + H+ + ADP + Adenosyl cobinamide phosphate  (cytosol)
   Genes: NZ_CP004387_1_3763659_3762850

6. Adenosyl cobinamide phosphate guanyltransferase, EC 2.7.7.62
   GTP + Adenosyl cobinamide phosphate ⇌ PPi + Adenosylcobinamide-GDP  (cytosol)

7. adenosylcobyric acid:(R)-1-aminopropan-2-ol ligase (ADP-forming), EC 6.3.1.10
   ATP + Adenosylcobyric acid + 1-Aminopropan-2-ol → Phosphate + H+ + ADP + Adenosyl cobinamide  (cytosol)
   Genes: NZ_CP004387_1_3763659_3762850

8. cob(I)alamin adenosyltransferase, EC 2.5.1.17
   H2O + ATP + Cbl → PPi + Phosphate + H+ + Calomide  (cytosol)

Genes: NZ_CP004387_1_2102007_2101237, NZ_CP004387_1_3753155_3751722, NZ_CP004387_1_3763659_3762850